One subsystem of ecoli_k12_genome (kshitijtandon/fisabio-gapseq-workshop), a genome-scale metabolic model of an organism or community that the file does not name: 3 reactions and 4 genes.

- S-Adenosyl-L-methionine + tRNA containing 5-aminomethyl-2-thiouridine -> H+ + S-Adenosyl-homocysteine + tRNA containing 5-methylaminomethyl-2-thiouridylate in the cytosol. S-adenosyl-L-methionine:tRNA 5-methylaminomethyl-2-thiouridinemethyltransferase (EC 2.1.1.61), encoded by NP_416827.4.
- L-Cysteine + a [ThiI sulfur-carrier protein]-L-cysteine -> L-Alanine + a ThiI persulfide in the cytosol. RXN-9787 (EC 2.8.1.7), encoded by NP_416195.1 or NP_417290.1 or YP_026169.1.
- 2 Reducedferredoxin + a ThiI persulfide + Adenylated-ThiS-Proteins -> AMP + 2 Oxidizedferredoxin + a [ThiI sulfur-carrier protein]-L-cysteine + C-terminal Gly-NH-CH(2)-C(O)SH residue in the cytosol. RXN-9788 (EC 2.8.1.7), encoded by NP_416195.1 or NP_417290.1 or YP_026169.1.

Subsystem: tRNA-uridine 2-thiolation and selenation (bacteria)